One subsystem of Ochrobactrum_A_rhizosphaerae_MAG_02_testmultiplegenomes (TheMEMOLab/SalmonMicrobialGenomeAtlas_SMGA), a genome-scale metabolic model of an organism or community that the file does not name: 5 reactions and 17 genes.
The model file names no subsystems; reactions are grouped by the subsystem or pathway that their identifiers have in BiGG, VMH, KEGG or MetaCyc, so a group may be only a fragment of its pathway.

1. ATP glycerol 3 phosphotransferase, EC 2.7.1.30
   ATP + Glycerol => H+ + ADP + Glycerol 3-phosphate  (cytosol)
   Genes: Ochrobactrum_A_rhizosphaerae_MAG_02__testmultiplegenomes.RAST.CDS.2467

2. glycerol NAD plus 2 oxidoreductase, EC 1.1.1.6
   NAD+ + Glycerol <=> H+ + NADH + Dihydroxyacetone  (cytosol)
   Genes: Ochrobactrum_A_rhizosphaerae_MAG_02__testmultiplegenomes.RAST.CDS.1068 or Ochrobactrum_A_rhizosphaerae_MAG_02__testmultiplegenomes.RAST.CDS.1081

3. ATP glycerone phosphotransferase, EC 2.7.1.29
   ATP + Dihydroxyacetone => H+ + ADP + Dihydroxyacetone phosphate  (cytosol)
   Genes: Ochrobactrum_A_rhizosphaerae_MAG_02__testmultiplegenomes.RAST.CDS.1855 or (Ochrobactrum_A_rhizosphaerae_MAG_02__testmultiplegenomes.RAST.CDS.1584 or Ochrobactrum_A_rhizosphaerae_MAG_02__testmultiplegenomes.RAST.CDS.1586 or Ochrobactrum_A_rhizosphaerae_MAG_02__testmultiplegenomes.RAST.CDS.3881) or (Ochrobactrum_A_rhizosphaerae_MAG_02__testmultiplegenomes.RAST.CDS.1583 or Ochrobactrum_A_rhizosphaerae_MAG_02__testmultiplegenomes.RAST.CDS.1585 or Ochrobactrum_A_rhizosphaerae_MAG_02__testmultiplegenomes.RAST.CDS.3882)

4. Glycerol NAD plus oxidoreductase, EC 1.1.1.-, 1.1.1.1, 1.1.1.21
   NAD+ + Glycerol <=> H+ + NADH + D-Glyceraldehyde  (cytosol)
   Genes: Ochrobactrum_A_rhizosphaerae_MAG_02__testmultiplegenomes.RAST.CDS.3658 or Ochrobactrum_A_rhizosphaerae_MAG_02__testmultiplegenomes.RAST.CDS.2650

5. D Glyceraldehyde NAD plus oxidoreductase, EC 1.2.1.3
   H2O + NAD+ + D-Glyceraldehyde => 2 H+ + NADH + glyc_R  (cytosol)
   Genes: Ochrobactrum_A_rhizosphaerae_MAG_02__testmultiplegenomes.RAST.CDS.1842 or Ochrobactrum_A_rhizosphaerae_MAG_02__testmultiplegenomes.RAST.CDS.2364 or Ochrobactrum_A_rhizosphaerae_MAG_02__testmultiplegenomes.RAST.CDS.3657 or Ochrobactrum_A_rhizosphaerae_MAG_02__testmultiplegenomes.RAST.CDS.2440 or Ochrobactrum_A_rhizosphaerae_MAG_02__testmultiplegenomes.RAST.CDS.1662

Genes: Ochrobactrum_A_rhizosphaerae_MAG_02__testmultiplegenomes.RAST.CDS.2467, Ochrobactrum_A_rhizosphaerae_MAG_02__testmultiplegenomes.RAST.CDS.1855, Ochrobactrum_A_rhizosphaerae_MAG_02__testmultiplegenomes.RAST.CDS.1584, Ochrobactrum_A_rhizosphaerae_MAG_02__testmultiplegenomes.RAST.CDS.1586, Ochrobactrum_A_rhizosphaerae_MAG_02__testmultiplegenomes.RAST.CDS.3881, Ochrobactrum_A_rhizosphaerae_MAG_02__testmultiplegenomes.RAST.CDS.1583, Ochrobactrum_A_rhizosphaerae_MAG_02__testmultiplegenomes.RAST.CDS.1585, Ochrobactrum_A_rhizosphaerae_MAG_02__testmultiplegenomes.RAST.CDS.3882, Ochrobactrum_A_rhizosphaerae_MAG_02__testmultiplegenomes.RAST.CDS.1068, Ochrobactrum_A_rhizosphaerae_MAG_02__testmultiplegenomes.RAST.CDS.1081, Ochrobactrum_A_rhizosphaerae_MAG_02__testmultiplegenomes.RAST.CDS.3658, Ochrobactrum_A_rhizosphaerae_MAG_02__testmultiplegenomes.RAST.CDS.2650, Ochrobactrum_A_rhizosphaerae_MAG_02__testmultiplegenomes.RAST.CDS.1842, Ochrobactrum_A_rhizosphaerae_MAG_02__testmultiplegenomes.RAST.CDS.2364, Ochrobactrum_A_rhizosphaerae_MAG_02__testmultiplegenomes.RAST.CDS.3657, Ochrobactrum_A_rhizosphaerae_MAG_02__testmultiplegenomes.RAST.CDS.2440, Ochrobactrum_A_rhizosphaerae_MAG_02__testmultiplegenomes.RAST.CDS.1662

Subsystem: Glycerolipid metabolism